One subsystem of Escherichia coli str. K-12 substr. MG1655 (brsynth/rpExtractSink), a genome-scale metabolic model of Escherichia coli K-12: 5 reactions and 4 genes.
The model file names no subsystems; reactions are grouped by the subsystem or pathway that their identifiers have in BiGG, VMH, KEGG or MetaCyc, so a group may be only a fragment of its pathway.

- 5-amino-6-(5-phospho-D-ribitylamino)uracil + H2O => 5-amino-6-(D-ribitylamino)uracil + phosphate in the cytoplasm. R304892D8 (EC 3.1.3.-, 3.1.3.104), no gene assigned.
- 2-hydroxy-3-oxobutyl phosphate + 5-amino-6-(D-ribitylamino)uracil => H(+) + 6,7-dimethyl-8-(1-D-ribityl)lumazine + 2 H2O + phosphate in the cytoplasm. R8AFA63BD (EC 2.5.1.78, 2.5.1.9), encoded by RISA_ECOLI.
- H(+) + 2 6,7-dimethyl-8-(1-D-ribityl)lumazine => riboflavin + 5-amino-6-(D-ribitylamino)uracil in the cytoplasm. RAFD42FFA (EC 2.5.1.9), encoded by RISB_ECOLI.
- D-ribulose 5-phosphate => H(+) + 2-hydroxy-3-oxobutyl phosphate + formate in the cytoplasm. R86D6FB41 (EC 4.1.99.12), encoded by RIBB_ECOLI.
- H(+) + FMN + ATP => diphosphate + FAD in the cytoplasm. RBB942DF5 (EC 2.7.7.2), encoded by RIBF_ECOLI.

Subsystem: metacyc:flavin biosynthesis II (archaea)